Rectum.out.p_ctg.gfa.seq.fa.len.circular.fa.179 (ParkinsonLab/ChickenGIT_modeling): pyrimidine deoxyribonucleotides de novo biosynthesis II
Organism: an organism or community that the file does not name
6 reactions and 3 genes.

1. 5,10-Methylenetetrahydrofolate:dUMP C-methyltransferase (rxn01520_c0), EC 2.1.1.45
   5-10-Methylenetetrahydrofolate + dUMP -> Dihydrofolate + dTMP  (cytosol)
   Genes: Rectum_out_p_ctg_gfa_seq_fa_len_circular_1098665_1099492
   KEGG R02101; MetaNetX MNXR104889

2. TMDSf (rxn11007_c0), EC 2.1.1.45
   5-10-Methylenetetrahydrofolate + dUMP + FMNH2 <-> H+ + Tetrahydrofolate + dTMP + FMN  (cytosol)
   Genes: Rectum_out_p_ctg_gfa_seq_fa_len_circular_1098665_1099492

3. Anaerobic Adenosine desoxribonucleotide-triphosphate reductase (rxn90013_c0), EC 1.1.98.6
   H+ + ATP + Formate -> H2O + CO2 + dATP  (cytosol)
   Genes: Rectum_out_p_ctg_gfa_seq_fa_len_circular_1378710_1380257 or Rectum_out_p_ctg_gfa_seq_fa_len_circular_1524990_1527155

4. Anaerobic Cytosine desoxribonucleotide-triphosphate reductase (rxn90014_c0), EC 1.1.98.6
   H+ + Formate + CTP -> H2O + CO2 + dCTP  (cytosol)
   Genes: Rectum_out_p_ctg_gfa_seq_fa_len_circular_1378710_1380257 or Rectum_out_p_ctg_gfa_seq_fa_len_circular_1524990_1527155

5. Anaerobic Guanine desoxribonucleotide-triphosphate reductase (rxn90015_c0), EC 1.1.98.6
   H+ + Formate + GTP -> H2O + CO2 + dGTP  (cytosol)
   Genes: Rectum_out_p_ctg_gfa_seq_fa_len_circular_1378710_1380257 or Rectum_out_p_ctg_gfa_seq_fa_len_circular_1524990_1527155

6. Anaerobic Uridine desoxribonucleotide-triphosphate reductase (rxn90016_c0), EC 1.1.98.6
   H+ + Formate + UTP -> H2O + CO2 + dUTP  (cytosol)
   Genes: Rectum_out_p_ctg_gfa_seq_fa_len_circular_1378710_1380257 or Rectum_out_p_ctg_gfa_seq_fa_len_circular_1524990_1527155